One subsystem of 1659.4 (emmamglass/Bacterial_Pathogens_GENRE_Database), a genome-scale metabolic model of Actinomyces israelii: 9 reactions and 10 genes.
The model file names no subsystems; reactions are grouped by the subsystem or pathway that their identifiers have in BiGG, VMH, KEGG or MetaCyc, so a group may be only a fragment of its pathway.
The model names genes by KEGG entries, such as ane:AN27039_0084. These are probably homologs, not this organism's own genes.

- 5-FU + 5-Deoxyribose-1-phosphate → Doxifluridine + Phosphate in the cytosol. 5'-deoxy-5-fluorouridine:phosphate deoxy-alpha-D-ribosyltransferase (EC 2.4.2.4), encoded by ane:AN27039_0084 or air:NCTC12972_01244.
- 5'-Deoxy-5-fluorocytidine + H2O + H+ ⇌ Doxifluridine + NH3 in the cytosol. 5'-deoxy-5-fluorocytidine aminohydrolase (EC 3.5.4.5), encoded by air:NCTC12972_01245.
- deoxyribose-1-phosphate + 5-FU → Floxuridine + Phosphate in the cytosol. 5-fluorodeoxyuridine:phosphate deoxy-alpha-D-ribosyltransferase (EC 2.4.2.4), encoded by ane:AN27039_0084 or air:NCTC12972_01244.
- 6-Methylmercaptopurine + PRPP ⇌ 6-Methylthioinosine-5'-monophosphate + PPi + H+ in the cytosol. 6-Methylthiopurine 5'-Monophosphate Ribonucleotide:Diphosphate Phospho-D-Ribosyltransferase (EC 2.4.2.8), encoded by air:NCTC12972_01546.
- Mercaptopurine + PRPP ⇌ 6-Thioinosine 5'-monophosphate + PPi + H+ in the cytosol. 6-Thioinosine 5'-Monophosphate:Diphosphate Phospho-D-Ribosyltransferase (EC 2.4.2.8), encoded by air:NCTC12972_01546.
- H2O + NAD + 6-Thioinosine 5'-monophosphate ⇌ 6-Thioxanthine 5'-monophosphate + NADH + H+ in the cytosol. 6-thioinosine 5'-monophosphate:NAD+ oxidoreductase (EC 1.1.1.205), encoded by air:NCTC12972_01380 or air:NCTC12972_01378.
- 6-Thioxanthine 5'-monophosphate + H2O + ATP + L-Glutamine ⇌ 6-Thioguanosine monophosphate + PPi + AMP + L-Glutamate + 3 H+ in the cytosol. 6-Thioxanthine 5'-Monophosphate:L-Glutamine Amido-Ligase (Amp-Forming) (EC 6.3.5.2), encoded by air:NCTC12972_01009 or air:NCTC12972_01812 or air:NCTC12972_01345.
- Thioguanine + PRPP ⇌ PPi + H+ + 6-Thioguanosine monophosphate in the cytosol. 6-Thioguanosine Monophosphate:Diphosphate Phospho-D-Ribosyltransferase (EC 2.4.2.8), encoded by air:NCTC12972_01546.
- 5-Fluorouridine + ATP ⇌ 5-Fluorouridine monophosphate + ADP + H+ in the cytosol. ATP:5-fluorouridine 5'-phosphotransferase (EC 2.7.1.48), encoded by dva:DAD186_15460.

Subsystem: Drug metabolism - other enzymes